Murein Recycling in an organism or community that the file does not name
Subsystem of ML_bin_25_pep (JianfengLiu1/Biohydrogen_GEMs_iMeta), a genome-scale metabolic model of an organism or community that the file does not name. It holds 30 reactions and 11 genes.
The model file names no subsystems; reactions are grouped by the subsystem or pathway that their identifiers have in BiGG, VMH, KEGG or MetaCyc, so a group may be only a fragment of its pathway.

- D-Alanyl-D-alanine + H2O => 2 D-Alanine in the cytosol. D-alanine-D-alanine dipeptidase (EC 3.4.13.22), encoded by ML_bin_25_GM001004.
- L-alanine-L-glutamate + H2O => L-Alanine + L-Glutamate in the cytosol. L-alanyl-gamma-L-glutamate peptidase (EC 3.4.13.18), encoded by ML_bin_25_GM001965.
- H2O + Two disacharide linked murein units, pentapeptide crosslinked tetrapeptide (A2pm->D-ala) (middle of chain) => Two linked disacharide pentapeptide and tetrapeptide murein units (uncrosslinked, middle of chain) in the periplasm. Murein D,D-endopeptidase (murein5px4p) (periplasm), encoded by ML_bin_25_GM001726.
- H2O + Three disacharide linked murein units (tetrapeptide crosslinked tetrapeptide (A2pm->D-ala) & tetrapeptide corsslinked tetrapeptide (A2pm->D-ala)) (middle of chain) => Three disacharide linked murein units (tetrapeptide crosslinked tetrapeptide (A2pm->D-ala), one uncrosslinked tetrapaptide) (middle of chain) in the periplasm. Murein D,D-endopeptidase (murein4px4px4p) (periplasm), encoded by ML_bin_25_GM001726.
- Three disacharide linked murein units (tetrapeptide crosslinked tetrapeptide (A2pm->D-ala), one uncrosslinked tetrapaptide) (middle of chain) => N-Acetyl-D-glucosamine(anhydrous)N-Acetylmuramyl-tetrapeptide + Two disacharide linked murein units, tetrapeptide corsslinked tetrapeptide (A2pm->D-ala) (middle of chain) in the periplasm. Murein lytic transglycosylase (murein4px4p4p) (periplasm), encoded by ML_bin_25_GM000516.
- N-Acetyl-D-glucosamine(anhydrous)N-Acetylmuramyl-tetrapeptide + H2O => L-alanine-D-glutamate-meso-2,6-diaminoheptanedioate-D-alanine + N-Acetyl-D-glucosamine(anhydrous)N-Acetylmuramic acid in the periplasm. N-Acetyl-D-glucosamine(anhydrous)N-Acetylmuramyl-tetrapeptide amidase (periplasm), encoded by ML_bin_25_GM001210.
- L-alanine-D-glutamate-meso-2,6-diaminoheptanedioate-D-alanine [periplasm] + ATP [cytosol] + H2O [cytosol] => L-alanine-D-glutamate-meso-2,6-diaminoheptanedioate-D-alanine [cytosol] + ADP [cytosol] + H+ [cytosol] + Phosphate [cytosol]. Tetrapeptide (LalaDgluMdapDala) transport via ABC system (periplasm), encoded by ML_bin_25_GM001680.
- L-alanine-D-glutamate-meso-2,6-diaminoheptanedioate-D-alanine + H2O => L-alanine-D-glutamate-meso-2,6-diaminoheptanedioate + D-Alanine in the cytosol. Tetrapeptide L,D-carboxypeptidase, encoded by ML_bin_25_GM000539.
- L-alanine-D-glutamate-meso-2,6-diaminoheptanedioate + ATP + UDP-N-acetylmuramate => ADP + H+ + Phosphate + UDP-N-acetylmuramoyl-L-alanyl-D-gamma-glutamyl-meso-2,6-diaminopimelate in the cytosol. UDP-N-acetylmuramate:L-alanyl-gamma-D-glutamyl-meso-diaminopimelate ligase, encoded by ML_bin_25_GM001697.
- L-alanine-D-glutamate-meso-2,6-diaminoheptanedioate-D-alanine + ATP + UDP-N-acetylmuramate => ADP + H+ + Phosphate + UDP-N-acetylmuramoyl-L-alanyl-D-gamma-glutamyl-meso-2,6-diaminopimelate-D-alanine in the cytosol. UDP-N-acetylmuramate:L-alanyl-gamma-D-glutamyl-meso-diaminopimelate-D-alanine ligase, encoded by ML_bin_25_GM001697.
- H2O + UDP-N-acetylmuramoyl-L-alanyl-D-gamma-glutamyl-meso-2,6-diaminopimelate-D-alanine => D-Alanine + UDP-N-acetylmuramoyl-L-alanyl-D-gamma-glutamyl-meso-2,6-diaminopimelate in the cytosol. UDP-N-acetylmuramoyl-L-alanyl-D-gamma-glutamyl-meso-2,6-diaminopimelate-D-alanine L,D-carboxypeptidase, encoded by ML_bin_25_GM000539.
- N-Acetyl-D-glucosamine(anhydrous)N-Acetylmuramyl-tetrapeptide [periplasm] + H+ [periplasm] => N-Acetyl-D-glucosamine(anhydrous)N-Acetylmuramyl-tetrapeptide [cytosol] + H+ [cytosol]. GlcNAc-anhMurNAc tetrapeptide transport in via proton symport (periplasm), no gene assigned.
- N-Acetyl-D-glucosamine(anhydrous)N-Acetylmuramyl-tetrapeptide + H2O => L-alanine-D-glutamate-meso-2,6-diaminoheptanedioate-D-alanine + N-Acetyl-D-glucosamine(anhydrous)N-Acetylmuramic acid in the cytosol. N-Acetyl-D-glucosamine(anhydrous)N-Acetylmuramyl-tetrapeptide amidase, encoded by ML_bin_25_GM001210.
- N-Acetyl-D-glucosamine(anhydrous)N-Acetylmuramic acid + H2O => N-Acetyl-D-glucosamine + 1,6-anhydrous-N-Acetylmuramate in the cytosol. N-Acetyl-D-glucosamine(anhydrous)N-Acetylmuramyl beta -1,4-N-acetylglucosaminidase, no gene assigned.
- N-Acetyl-D-glucosamine + ATP => N-Acetyl-D-glucosamine 6-phosphate + ADP + H+ in the cytosol. N-acetylglucosamine kinase (EC 2.7.1.59), no gene assigned.
- 1,6-anhydrous-N-Acetylmuramate + ATP + H2O => N-acetylmuramate 6-phosphate + ADP + H+ in the cytosol. 1,6-anhydrous-N-Acetylmuramate kinase, encoded by ML_bin_25_GM000480.
- N-Acetyl-D-glucosamine(anhydrous)N-Acetylmuramyl-tetrapeptide + H2O => D-Alanine + N-Acetyl-D-glucosamine(anhydrous)N-Acetylmuramyl-tripeptide in the cytosol. N-Acetyl-D-glucosamine(anhydrous)N-Acetylmuramyl-tetrapeptide L,D-carboxypeptidase, encoded by ML_bin_25_GM000539.
- N-Acetyl-D-glucosamine(anhydrous)N-Acetylmuramyl-tripeptide + H2O => L-alanine-D-glutamate-meso-2,6-diaminoheptanedioate + N-Acetyl-D-glucosamine(anhydrous)N-Acetylmuramic acid in the cytosol. N-Acetyl-D-glucosamine(anhydrous)N-Acetylmuramyl-tripeptide amidase, encoded by ML_bin_25_GM001210.
- N-Acetyl-D-glucosamine(anhydrous)N-Acetylmuramyl-tetrapeptide + H2O => N-Acetyl-D-glucosamine + 1,6-anhydrous-N-Acetylmuramyl-tetrapeptide in the cytosol. N-Acetyl-D-glucosamine(anhydrous)N-Acetylmuramyl-tetrapeptide beta -1,4-N-acetylglucosaminidase, no gene assigned.
- 1,6-anhydrous-N-Acetylmuramyl-tetrapeptide + H2O => L-alanine-D-glutamate-meso-2,6-diaminoheptanedioate-D-alanine + 1,6-anhydrous-N-Acetylmuramate in the cytosol. Anhydrous-N-Acetylmuramyl-tetrapeptide amidase, encoded by ML_bin_25_GM001210.
- 1,6-anhydrous-N-Acetylmuramyl-tetrapeptide + H2O => D-Alanine + 1,6-anhydrous-N-Acetylmuramyl-tripeptide in the cytosol. Anhydrous-N-Acetylmuramyl-tetrapeptide L,D-carboxypeptidase, encoded by ML_bin_25_GM000539.
- 1,6-anhydrous-N-Acetylmuramyl-tripeptide + H2O => L-alanine-D-glutamate-meso-2,6-diaminoheptanedioate + 1,6-anhydrous-N-Acetylmuramate in the cytosol. Anhydrous-N-Acetylmuramyl-tripeptide amidase, encoded by ML_bin_25_GM001210.
- H2O + Two disacharide linked murein units, tetrapeptide corsslinked tetrapeptide (A2pm->D-ala) (middle of chain) => Two linked disacharide tetrapeptide murein units (uncrosslinked, middle of chain) in the periplasm. Murein D,D-endopeptidase (murein4px4p) (periplasm), encoded by ML_bin_25_GM001726.
- Two linked disacharide tetrapeptide murein units (uncrosslinked, middle of chain) => 2 N-Acetyl-D-glucosamine(anhydrous)N-Acetylmuramyl-tetrapeptide in the periplasm. Murein lytic transglycosylase (murein4p4p) (periplasm), encoded by ML_bin_25_GM000516.
- H2O + Two disacharide linked murein units, tripeptide crosslinked tripeptide (A2pm->A2pm) (middle of chain) => Two linked disacharide tripeptide murein units (uncrosslinked, middle of chain) in the periplasm. Murein L,D-endopeptidase (murein3px3p) (periplasm), encoded by ML_bin_25_GM000959 or ML_bin_25_GM002504.
- Two linked disacharide tripeptide murein units (uncrosslinked, middle of chain) => 2 N-Acetyl-D-glucosamine(anhydrous)N-Acetylmuramyl-tripeptide in the periplasm. Murein lytic transglycosylase (murein3p3p) (periplasm), encoded by ML_bin_25_GM000516.
- N-Acetyl-D-glucosamine(anhydrous)N-Acetylmuramyl-tripeptide + H2O => L-alanine-D-glutamate-meso-2,6-diaminoheptanedioate + N-Acetyl-D-glucosamine(anhydrous)N-Acetylmuramic acid in the periplasm. N-Acetyl-D-glucosamine(anhydrous)N-Acetylmuramyl-tripeptide amidase (periplasm), encoded by ML_bin_25_GM001210.
- L-alanine-D-glutamate-meso-2,6-diaminoheptanedioate [periplasm] + ATP [cytosol] + H2O [cytosol] => L-alanine-D-glutamate-meso-2,6-diaminoheptanedioate [cytosol] + ADP [cytosol] + H+ [cytosol] + Phosphate [cytosol]. Tripeptide (LalaDgluMdap) transport via ABC system (periplasm), encoded by ML_bin_25_GM001680.
- H2O + Two disacharide linked murein units, pentapeptide corsslinked tripeptide (A2pm->A2pm) (middle of chain) => Two linked disacharide pentapeptide and tripeptide murein units (uncrosslinked, middle of chain) in the periplasm. Murein L,D-endopeptidase (murein5px3p) (periplasm), encoded by ML_bin_25_GM000959 or ML_bin_25_GM002504.
- Two linked disacharide tetrapeptide and tripeptide murein units (uncrosslinked, middle of chain) => N-Acetyl-D-glucosamine(anhydrous)N-Acetylmuramyl-tripeptide + N-Acetyl-D-glucosamine(anhydrous)N-Acetylmuramyl-tetrapeptide in the periplasm. Murein lytic transglycosylase (murein4p3p) (periplasm), encoded by ML_bin_25_GM000516.

Genes: ML_bin_25_GM001680, ML_bin_25_GM000539, ML_bin_25_GM001210, ML_bin_25_GM001004, ML_bin_25_GM000480, ML_bin_25_GM001965, ML_bin_25_GM001726, ML_bin_25_GM000959, ML_bin_25_GM002504, ML_bin_25_GM000516, ML_bin_25_GM001697